Polyketide sugar unit biosynthesis in Bacillus cereus (strain ZK / E33L)
Subsystem of Path2Models BMID000000141068, a genome-scale metabolic model of Bacillus cereus (strain ZK / E33L). It holds 4 reactions and 8 genes.
The model assigns no subsystems; reactions are grouped by the KEGG pathway of their KEGG reaction, so a group may be only a fragment of its pathway. Arrows are two-way because the pipeline did not curate directions.

- H(+) + dTDP-4-dehydro-6-deoxy-L-mannose(2-) + NADPH <=> NADP(+) + dTDP-6-deoxy-beta-L-mannose in the intracellular. dTDP-6-deoxy-L-talose:NADP+ 4-oxidoreductase (EC 1.1.1.133, 1.1.1.134), encoded by BCZK1112 or MetaCyc_GHG7_1194_MONOMER. KEGG R02776, R02777.
- dTDP-4-dehydro-6-deoxy-L-mannose(2-) <=> dTDP-4-dehydro-6-deoxy-alpha-D-glucose in the intracellular. dTDP-4-dehydro-6-deoxy-D-glucose 3,5-epimerase (EC 5.1.3.13), encoded by BCZK1110 or MetaCyc_GHG7_1192_MONOMER. KEGG R06514.
- H2O + dTDP-4-dehydro-6-deoxy-alpha-D-glucose <=> dTDP-alpha-D-glucose in the intracellular. dTDPglucose 4,6-hydro-lyase (EC 4.2.1.46), encoded by BCZK1111 or MetaCyc_GHG7_1193_MONOMER. KEGG R06513.
- H(+) + diphosphate(3-) + dTDP-alpha-D-glucose <=> H(+) + dTTP(3-) + alpha-D-glucose 1-phosphate(2-) in the intracellular. dTTP:alpha-D-glucose-1-phosphate thymidylyltransferase (EC 2.7.7.24, 2.7.7.33), encoded by BCZK1109 or MetaCyc_GHG7_1191_MONOMER. KEGG R02328.